Pyrimidine metabolism in an organism or community that the file does not name
Subsystem of unknown_taxon_SEED_model (freiburgermsu/CommScores), a genome-scale metabolic model of an organism or community that the file does not name. It holds 78 reactions and 92 genes.
The model file names no subsystems; reactions are grouped by the subsystem or pathway that their identifiers have in BiGG, VMH, KEGG or MetaCyc, so a group may be only a fragment of its pathway.

reaction | equation | compartment | EC | gene rule | PMID
ATP:CMP phosphotransferase | ATP + CMP + H+ ⇌ ADP + CDP | cytosol | 2.7.4.14, 2.7.4.25 | RP1_S2_assembly.RAST.CDS.3055 or RP1_S2_assembly.RAST.CDS.3055_mRNA | -
CDP phosphohydrolase | H2O + CDP → Phosphate + CMP + 2 H+ | cytosol | 3.6.1.5, 3.6.1.6 | RP1_S2_assembly.RAST.CDS.2154 or RP1_S2_assembly.RAST.CDS.2154_mRNA | -
2'-Deoxycytidine diphosphate:oxidized-thioredoxin 2'-oxidoreductase | CDP + trdrd → H2O + dCDP + trdox | cytosol | 1.17.4.1 | ((RP1_S2_assembly.RAST.CDS.1319 or RP1_S2_assembly.RAST.CDS.1319_mRNA) and (RP1_S2_assembly.RAST.CDS.1318 or RP1_S2_assembly.RAST.CDS.1318_mRNA)) or ((RP1_S2_assembly.RAST.CDS.4546 or RP1_S2_assembly.RAST.CDS.4546_mRNA) and (RP1_S2_assembly.RAST.CDS.4545 or RP1_S2_assembly.RAST.CDS.4545_mRNA)) or (RP1_S2_assembly.RAST.CDS.4544 or RP1_S2_assembly.RAST.CDS.4544_mRNA) | -
ATP dCDP phosphotransferase | ATP + dCDP ⇌ ADP + dCTP | cytosol | 2.7.4.6 | RP1_S2_assembly.RAST.CDS.1096 or RP1_S2_assembly.RAST.CDS.1096_mRNA | -
dCTP:cytidine 5'-phosphotransferase | dCTP + Cytidine ⇌ CMP + H+ + dCDP | cytosol | 2.7.1.48 | RP1_S2_assembly.RAST.CDS.1462 or RP1_S2_assembly.RAST.CDS.1462_mRNA | -
ATP dCMP phosphotransferase | ATP + H+ + dCMP ⇌ ADP + dCDP | cytosol | 2.7.4.14, 2.7.4.25 | RP1_S2_assembly.RAST.CDS.3055 or RP1_S2_assembly.RAST.CDS.3055_mRNA | -
dCTP:uridine 5'-phosphotransferase | Uridine + dCTP ⇌ H+ + UMP + dCDP | cytosol | 2.7.1.48 | RP1_S2_assembly.RAST.CDS.1462 or RP1_S2_assembly.RAST.CDS.1462_mRNA | -
dATP:uridine 5'-phosphotransferase | dATP + Uridine ⇌ H+ + UMP + dADP | cytosol | 2.7.1.48 | RP1_S2_assembly.RAST.CDS.1462 or RP1_S2_assembly.RAST.CDS.1462_mRNA | -
Uridine 5'-monophosphate phosphohydrolase | H2O + UMP → Phosphate + Uridine | cytosol | 3.1.3.5 | RP1_S2_assembly.RAST.CDS.4168 or RP1_S2_assembly.RAST.CDS.4632 or (RP1_S2_assembly.RAST.CDS.1115 or RP1_S2_assembly.RAST.CDS.1115_mRNA or RP1_S2_assembly.RAST.CDS.4632) | -
dTTP:uridine 5'-phosphotransferase | Uridine + TTP → H+ + UMP + dTDP | cytosol | 2.7.1.48 | RP1_S2_assembly.RAST.CDS.1462 or RP1_S2_assembly.RAST.CDS.1462_mRNA | -
dGTP:uridine 5'-phosphotransferase | dGTP + Uridine ⇌ H+ + UMP + dGDP | cytosol | 2.7.1.48 | RP1_S2_assembly.RAST.CDS.1462 or RP1_S2_assembly.RAST.CDS.1462_mRNA | -
ATP UMP phosphotransferase | ATP + H+ + UMP ⇌ ADP + UDP | cytosol | 2.7.4.14, 2.7.4.22, 2.7.4.4 | RP1_S2_assembly.RAST.CDS.3238 | -
dUTP:uridine 5'-phosphotransferase | Uridine + dUTP ⇌ H+ + UMP + dUDP | cytosol | 2.7.1.48 | RP1_S2_assembly.RAST.CDS.1462 or RP1_S2_assembly.RAST.CDS.1462_mRNA | -
ITP:uridine 5'-phosphotransferase | ITP + Uridine ⇌ H+ + IDP + UMP | cytosol | 2.7.1.48 | RP1_S2_assembly.RAST.CDS.1462 or RP1_S2_assembly.RAST.CDS.1462_mRNA | -
ITP:cytidine 5'-phosphotransferase | ITP + Cytidine ⇌ CMP + H+ + IDP | cytosol | 2.7.1.48 | RP1_S2_assembly.RAST.CDS.1462 or RP1_S2_assembly.RAST.CDS.1462_mRNA | -
dUTP:cytidine 5'-phosphotransferase | dUTP + Cytidine ⇌ CMP + H+ + dUDP | cytosol | 2.7.1.48 | RP1_S2_assembly.RAST.CDS.1462 or RP1_S2_assembly.RAST.CDS.1462_mRNA | -
ATP dUDP phosphotransferase | ATP + dUDP ⇌ ADP + dUTP | cytosol | 2.7.4.6 | RP1_S2_assembly.RAST.CDS.1096 or RP1_S2_assembly.RAST.CDS.1096_mRNA | -
dUTP nucleotidohydrolase | H2O + dUTP → PPi + 2 H+ + dUMP | cytosol | 3.6.1.19, 3.6.1.23 | RP1_S2_assembly.RAST.CDS.2177 or RP1_S2_assembly.RAST.CDS.2177_mRNA | -
ATP dUMP phosphotransferase | ATP + H+ + dUMP ⇌ ADP + dUDP | cytosol | 2.7.4.4, 2.7.4.9 | RP1_S2_assembly.RAST.CDS.3598 or RP1_S2_assembly.RAST.CDS.3598_mRNA | -
2 Deoxyuridine 5 monophosphate phosphohydrolase | H2O + dUMP → Phosphate + Deoxyuridine | cytosol | 3.1.3.5 | RP1_S2_assembly.RAST.CDS.4168 or RP1_S2_assembly.RAST.CDS.4632 or (RP1_S2_assembly.RAST.CDS.1115 or RP1_S2_assembly.RAST.CDS.1115_mRNA or RP1_S2_assembly.RAST.CDS.4632) | -
ATP:deoxyuridine 5'-phosphotransferase | ATP + Deoxyuridine → ADP + H+ + dUMP | cytosol | 2.7.1.21 | RP1_S2_assembly.RAST.CDS.981 or RP1_S2_assembly.RAST.CDS.981_mRNA | -
5,10-Methylenetetrahydrofolate:dUMP C-methyltransferase | 5-10-Methylenetetrahydrofolate + dUMP → dTMP + Dihydrofolate | cytosol | 2.1.1.45 | RP1_S2_assembly.RAST.CDS.2813 or RP1_S2_assembly.RAST.CDS.2813_mRNA | -
Thymidylate 5'-phosphohydrolase | H2O + dTMP → Phosphate + Thymidine | cytosol | 3.1.3.35, 3.1.3.5 | RP1_S2_assembly.RAST.CDS.4168 or RP1_S2_assembly.RAST.CDS.4632 or (RP1_S2_assembly.RAST.CDS.1115 or RP1_S2_assembly.RAST.CDS.1115_mRNA or RP1_S2_assembly.RAST.CDS.4632) | -
thymidine phosphate deoxy alpha D ribosyltransferase | Phosphate + Thymidine ⇌ Thymine + deoxyribose-1-phosphate | cytosol | 2.4.2.2, 2.4.2.4 | RP1_S2_assembly.RAST.CDS.3448 or RP1_S2_assembly.RAST.CDS.3448_mRNA | -
deoxyuridine:orthophosphate 2-deoxy-D-ribosyltransferase | Phosphate + Deoxyuridine ⇌ Uracil + deoxyribose-1-phosphate | cytosol | 2.4.2.1, 2.4.2.23, 2.4.2.3 | RP1_S2_assembly.RAST.CDS.3446 or RP1_S2_assembly.RAST.CDS.3446_mRNA | -
UMP diphosphate phospho alpha D ribosyltransferase | Uracil + PRPP → PPi + H+ + UMP | cytosol | 2.4.2.9 | RP1_S2_assembly.RAST.CDS.1123 or RP1_S2_assembly.RAST.CDS.1123_mRNA | -
Uridine ribohydrolase | H2O + Uridine ⇌ Uracil + D-Ribose | cytosol | 3.2.2.3, 3.2.2.8 | (RP1_S2_assembly.RAST.CDS.3410 or RP1_S2_assembly.RAST.CDS.3410_mRNA) and (RP1_S2_assembly.RAST.CDS.219 or RP1_S2_assembly.RAST.CDS.219_mRNA) | -
Uridine phosphate alpha D ribosyltransferase | Phosphate + Uridine ⇌ Uracil + Ribose 1-phosphate | cytosol | 2.4.2.2, 2.4.2.3 | RP1_S2_assembly.RAST.CDS.5225 or RP1_S2_assembly.RAST.CDS.5225_mRNA | -
uracil FMNH2 oxygen oxidoreductase uracil hydroxylating ring opening | O2 + Uracil + FMNH2 → FMN + (2Z)-3-(carbamoylamino)prop-2-eneperoxoic acid | cytosol | 1.14.99.46 | RP1_S2_assembly.RAST.CDS.3190 or RP1_S2_assembly.RAST.CDS.3190_mRNA | -
(Z)-3-ureidoacrylate-peracid amidohydrolase | H2O + (2Z)-3-(carbamoylamino)prop-2-eneperoxoic acid ⇌ H+ + Carbamate + (2Z)-3-aminoprop-2-eneperoxoic acid | cytosol | 3.5.1.-, 3.5.1.110 | RP1_S2_assembly.RAST.CDS.3189 or RP1_S2_assembly.RAST.CDS.3189_mRNA | -
Cytidine ribohydrolase | H2O + Cytidine ⇌ D-Ribose + Cytosine | cytosol | 3.2.2.3, 3.2.2.8 | (RP1_S2_assembly.RAST.CDS.3410 or RP1_S2_assembly.RAST.CDS.3410_mRNA) and (RP1_S2_assembly.RAST.CDS.219 or RP1_S2_assembly.RAST.CDS.219_mRNA) | -
Cytosine aminohydrolase | H2O + H+ + Cytosine → NH3 + Uracil | cytosol | 3.5.4.1 | RP1_S2_assembly.RAST.CDS.1842 or RP1_S2_assembly.RAST.CDS.1842_mRNA or RP1_S2_assembly.RAST.CDS.1906 or RP1_S2_assembly.RAST.CDS.1906_mRNA or RP1_S2_assembly.RAST.CDS.4333 or RP1_S2_assembly.RAST.CDS.4333_mRNA | -
Cytidine 5 monophosphate phosphoribohydrolase | H2O + CMP ⇌ ribose-5-phosphate + Cytosine | cytosol | 3.2.2.10 | RP1_S2_assembly.RAST.CDS.4664 or RP1_S2_assembly.RAST.CDS.4664_mRNA | -
ATP:thymidine 5'-phosphotransferase | ATP + Thymidine → ADP + H+ + dTMP | cytosol | 2.7.1.21 | RP1_S2_assembly.RAST.CDS.981 or RP1_S2_assembly.RAST.CDS.981_mRNA | -
ATP:dTMP phosphotransferase | ATP + H+ + dTMP ⇌ ADP + dTDP | cytosol | 2.7.4.12, 2.7.4.13, 2.7.4.9 | RP1_S2_assembly.RAST.CDS.3598 or RP1_S2_assembly.RAST.CDS.3598_mRNA | -
ATP dTDP phosphotransferase | ATP + dTDP ⇌ ADP + TTP | cytosol | 2.7.4.6 | RP1_S2_assembly.RAST.CDS.1096 or RP1_S2_assembly.RAST.CDS.1096_mRNA | -
dTTP:cytidine 5'-phosphotransferase | TTP + Cytidine → CMP + H+ + dTDP | cytosol | 2.7.1.48 | RP1_S2_assembly.RAST.CDS.1462 or RP1_S2_assembly.RAST.CDS.1462_mRNA | -
dGTP:cytidine 5'-phosphotransferase | dGTP + Cytidine ⇌ CMP + H+ + dGDP | cytosol | 2.7.1.48 | RP1_S2_assembly.RAST.CDS.1462 or RP1_S2_assembly.RAST.CDS.1462_mRNA | -
UTP:uridine 5'-phosphotransferase | UTP + Uridine → UDP + H+ + UMP | cytosol | 2.7.1.48 | RP1_S2_assembly.RAST.CDS.1462 or RP1_S2_assembly.RAST.CDS.1462_mRNA | -
GTP:uridine 5'-phosphotransferase | GTP + Uridine → GDP + H+ + UMP | cytosol | 2.7.1.48 | RP1_S2_assembly.RAST.CDS.1462 or RP1_S2_assembly.RAST.CDS.1462_mRNA | -
ATP:uridine 5'-phosphotransferase | ATP + Uridine → ADP + H+ + UMP | cytosol | 2.7.1.48 | RP1_S2_assembly.RAST.CDS.1462 or RP1_S2_assembly.RAST.CDS.1462_mRNA | -
dATP:cytidine 5'-phosphotransferase | dATP + Cytidine ⇌ CMP + H+ + dADP | cytosol | 2.7.1.48 | RP1_S2_assembly.RAST.CDS.1462 or RP1_S2_assembly.RAST.CDS.1462_mRNA | -
dCTP aminohydrolase | H2O + H+ + dCTP → NH3 + dUTP | cytosol | 3.5.4.13 | RP1_S2_assembly.RAST.CDS.1463 or RP1_S2_assembly.RAST.CDS.1463_mRNA | -
ATP CDP phosphotransferase | ATP + CDP ⇌ ADP + CTP | cytosol | 2.7.4.6 | RP1_S2_assembly.RAST.CDS.1096 or RP1_S2_assembly.RAST.CDS.1096_mRNA | -
2 Deoxyuridine 5 triphosphate oxydized thioredoxin 2 oxidoreductase | CTP + trdrd → H2O + dCTP + trdox | cytosol | 1.17.4.2 | RP1_S2_assembly.RAST.CDS.4983 or RP1_S2_assembly.RAST.CDS.4983_mRNA | -
CTP aminohydrolase | H2O + CTP + H+ → NH3 + UTP | cytosol | 3.5.4.13 | RP1_S2_assembly.RAST.CDS.1463 or RP1_S2_assembly.RAST.CDS.1463_mRNA | -
Uridine triphosphate pyrophosphohydrolase | H2O + UTP → PPi + 2 H+ + UMP | cytosol | 3.6.1.19, 3.6.1.8 | RP1_S2_assembly.RAST.CDS.4651 or RP1_S2_assembly.RAST.CDS.4651_mRNA | -
UTP L glutamine amido ligase ADP forming | H2O + ATP + L-Glutamine + UTP → ADP + Phosphate + L-Glutamate + CTP + 2 H+ | cytosol | 6.3.4.2 | RP1_S2_assembly.RAST.CDS.4650 or RP1_S2_assembly.RAST.CDS.4650_mRNA | -
CTP diphosphohydrolase diphosphate forming | H2O + CTP → PPi + CMP + 2 H+ | cytosol | 3.6.1.-, 3.6.1.65, 3.6.1.8 | RP1_S2_assembly.RAST.CDS.4651 or RP1_S2_assembly.RAST.CDS.4651_mRNA | -
2 Deoxyuridine 5 triphosphate oxydized thioredoxin 2 oxidoreductase | UTP + trdrd → H2O + dUTP + trdox | cytosol | 1.17.4.2 | RP1_S2_assembly.RAST.CDS.4983 or RP1_S2_assembly.RAST.CDS.4983_mRNA | -
UTP:ammonia ligase(ADP-forming) | ATP + NH3 + UTP → ADP + Phosphate + CTP + 2 H+ | cytosol | 6.3.4.2 | RP1_S2_assembly.RAST.CDS.4650 or RP1_S2_assembly.RAST.CDS.4650_mRNA | -
UTP:cytidine 5'-phosphotransferase | UTP + Cytidine → UDP + CMP + H+ | cytosol | 2.7.1.48 | RP1_S2_assembly.RAST.CDS.1462 or RP1_S2_assembly.RAST.CDS.1462_mRNA | -
ATP UDP phosphotransferase | ATP + UDP ⇌ ADP + UTP | cytosol | 2.7.4.6 | RP1_S2_assembly.RAST.CDS.1096 or RP1_S2_assembly.RAST.CDS.1096_mRNA | -
N-Carbamoyl-beta-alanine amidohydrolase | H2O + 2 H+ + 3-Ureidopropanoate → CO2 + NH3 + beta-Alanine | cytosol | 3.5.1.6 | RP1_S2_assembly.RAST.CDS.4392 or RP1_S2_assembly.RAST.CDS.4392_mRNA or RP1_S2_assembly.RAST.CDS.4458 or RP1_S2_assembly.RAST.CDS.4458_mRNA | -
ATP 2 deoxy 5 hydroxymethylcytidine 5 diphosphate phosphotransferase | ATP + 2'-Deoxy-5-hydroxymethylcytidine-5'-diphosphate → ADP + 2'-Deoxy-5-hydroxymethylcytidine-5'-triphosphate | cytosol | 2.7.4.6 | RP1_S2_assembly.RAST.CDS.1096 or RP1_S2_assembly.RAST.CDS.1096_mRNA | -
2'-Deoxycytidine 5'-monophosphate phosphohydrolase | H2O + dCMP → Phosphate + Deoxycytidine | cytosol | 3.1.3.-, 3.1.3.5 | RP1_S2_assembly.RAST.CDS.4168 or RP1_S2_assembly.RAST.CDS.4632 or (RP1_S2_assembly.RAST.CDS.1115 or RP1_S2_assembly.RAST.CDS.1115_mRNA or RP1_S2_assembly.RAST.CDS.4632) | -
Deoxycytidine aminohydrolase | H2O + H+ + Deoxycytidine → NH3 + Deoxyuridine | cytosol | 3.5.4.14, 3.5.4.5 | RP1_S2_assembly.RAST.CDS.1386 or RP1_S2_assembly.RAST.CDS.1386_mRNA | -
UDP glucose glucophosphohydrolase | H2O + UDP-glucose → 2 H+ + Glucose-1-phosphate + UMP | cytosol | 3.6.1.45, 3.6.1.8, 3.6.1.9 | RP1_S2_assembly.RAST.CDS.4168 | -
Orotidine 5 phosphate diphosphate phospho alpha D ribosyl transferase | PRPP + Orotate → PPi + H+ + Orotidylic acid | cytosol | 2.4.2.10 | RP1_S2_assembly.RAST.CDS.2179 or RP1_S2_assembly.RAST.CDS.2179_mRNA | -
orotidine 5 phosphate carboxy lyase UMP forming | H+ + Orotidylic acid → CO2 + UMP | cytosol | 4.1.1.23 | RP1_S2_assembly.RAST.CDS.3798 or RP1_S2_assembly.RAST.CDS.3798_mRNA | -
(S)-Dihydroorotate amidohydrolase | H2O + S-Dihydroorotate ⇌ H+ + N-Carbamoyl-L-aspartate | cytosol | 3.5.2.3 | RP1_S2_assembly.RAST.CDS.3575 or RP1_S2_assembly.RAST.CDS.3575_mRNA | -
2',3'-Cyclic CMP 3'-nucleotidohydrolase | H2O + 2',3'-Cyclic CMP → H+ + 3'-CMP | cytosol | 3.1.4.16 | RP1_S2_assembly.RAST.CDS.4947 | -
Cytidine-5'-monophosphate phosphohydrolase | H2O + CMP → Phosphate + Cytidine | cytosol | 3.1.3.5, 3.1.3.91 | RP1_S2_assembly.RAST.CDS.4168 or RP1_S2_assembly.RAST.CDS.4632 or (RP1_S2_assembly.RAST.CDS.1115 or RP1_S2_assembly.RAST.CDS.1115_mRNA or RP1_S2_assembly.RAST.CDS.4632) | -
GTP:cytidine 5'-phosphotransferase | GTP + Cytidine → GDP + CMP + H+ | cytosol | 2.7.1.-, 2.7.1.48 | RP1_S2_assembly.RAST.CDS.1462 or RP1_S2_assembly.RAST.CDS.1462_mRNA | -
ATP:cytidine 5'-phosphotransferase | ATP + Cytidine → ADP + CMP + H+ | cytosol | 2.7.1.-, 2.7.1.213, 2.7.1.48 | RP1_S2_assembly.RAST.CDS.1462 or RP1_S2_assembly.RAST.CDS.1462_mRNA | -
Cytidine aminohydrolase | H2O + H+ + Cytidine → NH3 + Uridine | cytosol | 3.5.4.5 | RP1_S2_assembly.RAST.CDS.1386 or RP1_S2_assembly.RAST.CDS.1386_mRNA | -
2',3'-Cyclic UMP 3'-nucleotidohydrolase | H2O + 2',3'-Cyclic UMP → H+ + 3'-UMP | cytosol | 3.1.4.16 | RP1_S2_assembly.RAST.CDS.4947 | -
5-Methylcytosine aminohydrolase | H2O + H+ + 5-Methylcytosine → NH3 + Thymine | cytosol | 3.5.4.1 | RP1_S2_assembly.RAST.CDS.1842 or RP1_S2_assembly.RAST.CDS.1842_mRNA or RP1_S2_assembly.RAST.CDS.1906 or RP1_S2_assembly.RAST.CDS.1906_mRNA or RP1_S2_assembly.RAST.CDS.4333 or RP1_S2_assembly.RAST.CDS.4333_mRNA | -
UDP phosphohydrolase | H2O + UDP → Phosphate + 2 H+ + UMP | cytosol | 3.6.1.5, 3.6.1.6 | RP1_S2_assembly.RAST.CDS.2154 or RP1_S2_assembly.RAST.CDS.2154_mRNA | -
hydrogen carbonate L glutamine amido ligase ADP forming carbamate phosphorylating | H2O + 2 ATP + L-Glutamine + H2CO3 → 2 ADP + Phosphate + L-Glutamate + 2 H+ + Carbamoylphosphate | cytosol | 6.3.5.5 | (RP1_S2_assembly.RAST.CDS.3397 or RP1_S2_assembly.RAST.CDS.3397_mRNA) and (RP1_S2_assembly.RAST.CDS.3396 or RP1_S2_assembly.RAST.CDS.3396_mRNA) | -
Carbamoyl-phosphate:L-aspartate carbamoyltransferase | L-Aspartate + Carbamoylphosphate → Phosphate + H+ + N-Carbamoyl-L-aspartate | cytosol | 2.1.3.2 | (RP1_S2_assembly.RAST.CDS.4992 or RP1_S2_assembly.RAST.CDS.4992_mRNA) or (RP1_S2_assembly.RAST.CDS.4991 or RP1_S2_assembly.RAST.CDS.4991_mRNA) | -
3-Ureidoisobutyrate amidohydrolase | H2O + 2 H+ + 3-Ureidoisobutyrate → CO2 + NH3 + 3-Aminoisobutanoate | cytosol | 3.5.1.6 | RP1_S2_assembly.RAST.CDS.4392 or RP1_S2_assembly.RAST.CDS.4392_mRNA or RP1_S2_assembly.RAST.CDS.4458 or RP1_S2_assembly.RAST.CDS.4458_mRNA | -
2 Deoxyuridine 5 diphosphate oxidized thioredoxin 2 oxidoreductase | UDP + trdrd → H2O + dUDP + trdox | cytosol | 1.17.4.1 | ((RP1_S2_assembly.RAST.CDS.1319 or RP1_S2_assembly.RAST.CDS.1319_mRNA) and (RP1_S2_assembly.RAST.CDS.1318 or RP1_S2_assembly.RAST.CDS.1318_mRNA)) or ((RP1_S2_assembly.RAST.CDS.4546 or RP1_S2_assembly.RAST.CDS.4546_mRNA) and (RP1_S2_assembly.RAST.CDS.4545 or RP1_S2_assembly.RAST.CDS.4545_mRNA)) or (RP1_S2_assembly.RAST.CDS.4544 or RP1_S2_assembly.RAST.CDS.4544_mRNA) | -
NADPH oxidized thioredoxin oxidoreductase | NADP + trdrd → NADPH + H+ + trdox | cytosol | 1.6.4.5, 1.8.1.9 | RP1_S2_assembly.RAST.CDS.3037 or RP1_S2_assembly.RAST.CDS.3037_mRNA | -
Ureidoacrylate amidohydrolase | H2O + (2Z)-3-(carbamoylamino)prop-2-enoate → H+ + Carbamate + (2Z)-3-aminoprop-2-enoate | cytosol | 3.5.1.110 | RP1_S2_assembly.RAST.CDS.3189 or RP1_S2_assembly.RAST.CDS.3189_mRNA | -
R09983 | H2O + H+ + (2Z)-3-aminoprop-2-enoate ⇌ NH3 + 3-Oxopropanoate | cytosol | 3.5.1.- | RP1_S2_assembly.RAST.CDS.3187 or RP1_S2_assembly.RAST.CDS.3187_mRNA | -
3 hydroxypropionate NADP plus oxidoreductase | NADP + Hydracrylic acid ⇌ NADPH + H+ + 3-Oxopropanoate | cytosol | 1.1.1.-, 1.1.1.298 | RP1_S2_assembly.RAST.CDS.551 and (RP1_S2_assembly.RAST.CDS.3186 or RP1_S2_assembly.RAST.CDS.3186_mRNA) | -
R09982 | (2Z)-3-aminoprop-2-enoate → (2Z)-3-aminoprop-2-eneperoxoic acid | cytosol | - | RP1_S2_assembly.RAST.CDS.3188 | -